De Novo Triacylglycerol Biosynthesis TG(8:0/18:0/i-18:0) (SMP0106472, PW107513)

Organism: Rattus norvegicus
Category: Metabolic

Summary
A triglyceride (TG, triacylglycerol, TAG, or triacylglyceride) is an ester derived from glycerol and three fatty acids. Triglycerides are the main constituents of body fat in humans and other animals, as well as vegetable fat. They are also present in the blood to enable the bidirectional transference of adipose fat and blood glucose from the liver, and are a major component of human skin oils (Wikipedia). De novo biosynthesis of triglycerides is also known as the phosphatidic acid pathway, and it is mainly associated with the liver and adipose tissue. All membrane-localized enzymes are coloured dark green in the image. First, dihydroxyacetone phosphate (or glycerone phosphate) from glycolysis is used by the cytosolic enzyme glycerol-3-phosphate dehydrogenase [NAD(+)] to synthesize sn-glycerol 3-phosphate. Second, the mitochondrial outer membrane enzyme glycerol-3-phosphate acyltransferase esterifies an acyl-group to the sn-1 position of sn-glycerol 3-phosphate to form 1-acyl-sn-glycerol 3-phosphate (lysophosphatidic acid or LPA). The next three steps are localized to the endoplasmic reticulum membrane. The enzyme 1-acyl-sn-glycerol-3-phosphate acyltransferase converts LPA into phosphatidic acid (1,2-diacyl-sn-glycerol 3-phosphate) by esterifying an acyl-group to the sn-2 position of the glycerol backbone. Next, magnesium-dependent phosphatidate phosphatase catalyzes the conversion of phosphatidic acid into diacylglycerol. Last, the enzyme diacylglycerol O-acyltransferase synthesizes triacylglycerol from diacylglycerol and a fatty acyl-CoA.

Reactions
1. NADH + Dihydroxyacetone phosphate + Hydrogen Ion => NAD + Glycerol 3-phosphate; enzyme: Glycerol-3-phosphate dehydrogenase [NAD(+)], cytoplasmic (Gpd1l)
2. Octanoyl-CoA + Glycerol 3-phosphate => Coenzyme A + LPA(8:0/0:0); enzyme: Glycerol-3-phosphate acyltransferase 2, mitochondrial (Gpat2)
3. Transport: LPA(8:0/0:0) [Mitochondrial Outer Membrane] => LPA(8:0/0:0) [Endoplasmic Reticulum Membrane]
4. LPA(8:0/0:0) + Stearoyl-CoA => Coenzyme A + PA(8:0/18:0); enzyme: 1-acylglycerol-3-phosphate O-acyltransferase 1
5. Water + PA(8:0/18:0) => DG(8:0/18:0/0:0) + Phosphate; enzyme: Lipin 2
6. DG(8:0/18:0/0:0) + Isooctadecanoyl-CoA => Coenzyme A + TG(8:0/18:0/i-18:0); enzyme: Diacylglycerol O-acyltransferase (Dgat1)

Linked pathways
Glycolysis via Dihydroxyacetone phosphate

Proteins
Glycerol-3-phosphate dehydrogenase [NAD(+)] (Gpd1l, D3ZAP9); Glycerol-3-phosphate acyltransferase 2, mitochondrial (Gpat2, D3ZI76); 1-acylglycerol-3-phosphate O-acyltransferase 1; Lipin 2; Diacylglycerol O-acyltransferase 1 (Dgat1, Q9ERM3)

Metabolites
Coenzyme A; DG(8:0/18:0/0:0); Dihydroxyacetone phosphate; Glycerol 3-phosphate; Hydrogen Ion; Isooctadecanoyl-CoA; LPA(8:0/0:0); NAD; NADH; Octanoyl-CoA; PA(8:0/18:0); Phosphate; Stearoyl-CoA; TG(8:0/18:0/i-18:0); Water